Glycerophospholipid metabolism in Escherichia coli str K 12 substr MG1655 (part 1 of 2)
Subsystem of AGORA2 Escherichia coli str K 12 substr MG1655, a genome-scale metabolic model of Escherichia coli str K 12 substr MG1655, version 2.01. It holds 232 reactions and 31 genes.

1. 14-methyl-hexa-decanoyl-ACP[acyl-carrier-protein] transferase (AIHPDCOATA), EC 2.3.1.180
   14-methyl-hexa-decanoyl-ACP + CoA <=> acyl carrier protein + fa12coa,Anteiso-C17:0 CoA Anteisoheptadecanoyl-CoA  (cytosol)
   Genes: 511145.12.peg.1135

2. 2-methylbutanoyl-CoA[acyl-carrier-protein] transferase (2MBCOATA), EC 2.3.1.180
   2-methylbutanoyl-CoA(4-) + acyl carrier protein <=> 2-methylbutanoyl-ACP,2-methylbutyryl-ACP + CoA  (cytosol)
   Genes: 511145.12.peg.1135

3. 12-methyl-tetra-decanoyl-ACP[acyl-carrier-protein] transferase (AIPDCOATA), EC 2.3.1.180
   12-methyl-tetra-decanoyl-ACP + CoA <=> acyl carrier protein + fa4coa,Anteiso-C15:0 CoA Anteisopentadecanoyl-CoA  (cytosol)
   Genes: 511145.12.peg.1135

4. 2-methylpropionyl-CoA[acyl-carrier-protein] transferase (IBCOATA), EC 2.3.1.180
   acyl carrier protein + isobutyryl-CoA(4-) <=> 2-methylpropionyl-ACP,isobutyryl-ACP + CoA  (cytosol)
   Genes: 511145.12.peg.1135

5. 14-methyl-pentadecanoyl-ACP[acyl-carrier-protein] transferase (IHDCOATA), EC 2.3.1.180
   14-methyl-pentadecanoyl-ACP + CoA <=> acyl carrier protein + fa6coa,Iso-C16:0 CoA Isohexadecanoyl-CoA  (cytosol)
   Genes: 511145.12.peg.1135

6. 15-methyl-hexa-decanoyl-ACP[acyl-carrier-protein] transferase (IHPDCOATA), EC 2.3.1.180
   15-methyl-hexa-decanoyl-ACP + CoA <=> acyl carrier protein + fa11coa, Iso-C17:0 CoA Isoheptadecanoyl-CoA  (cytosol)
   Genes: 511145.12.peg.1135

7. 13-methyl-tetra-decanoyl-ACP[acyl-carrier-protein] transferase (IPDCOATA), EC 2.3.1.180
   13-methyl-tetra-decanoyl-ACP + CoA <=> acyl carrier protein + fa3coa,Iso-C15:0 CoA Isopentadecanoyl-CoA  (cytosol)
   Genes: 511145.12.peg.1135

8. 12-methyl-tridecanoyl-ACP[acyl-carrier-protein] transferase (ITDCOATA), EC 2.3.1.180
   12-methyl-tridecanoyl-ACP + CoA <=> acyl carrier protein + fa1coa,Iso-C14:0 CoA Isotetradecanoyl-CoA  (cytosol)
   Genes: 511145.12.peg.1135

9. 3-methylbutanoyl-CoA[acyl-carrier-protein] transferase (IVCOATA), EC 2.3.1.180
   acyl carrier protein + Isovaleryl-CoA <=> 3-methylbutanoyl-ACP,isovaleryl-ACP + CoA  (cytosol)
   Genes: 511145.12.peg.1135

10. hexadecanoyl-ACP[acyl-carrier-protein] transferase (PMTCOATA), EC 2.3.1.180
   CoA + Palmitoyl-ACP (n-C16:0ACP) <=> acyl carrier protein + Palmitoyl-CoA (n-C16:0CoA)  (cytosol)
   Genes: 511145.12.peg.1135

11. stearyl-ACP[acyl-carrier-protein] transferase (STCOATA), EC 2.3.1.180
   CoA + Octadecanoyl-ACP (n-C18:0ACP) <=> acyl carrier protein + Stearoyl-CoA (n-C18:0CoA)  (cytosol)
   Genes: 511145.12.peg.1135

12. tetradecanoyl-ACP[acyl-carrier-protein] transferase (TDCOATA), EC 2.3.1.180
   CoA + Myristoyl-ACP (n-C14:0ACP) <=> acyl carrier protein + Tetradecanoyl-CoA (n-C14:0CoA)  (cytosol)
   Genes: 511145.12.peg.1135

13. myristoyl-1-acylglycerol-3-phosphate O-acyltransferase (ACOAAGPAT140), EC 2.3.1.51
   1-tetradecanoyl-sn-glycerol 3-phosphate + Tetradecanoyl-CoA (n-C14:0CoA) => CoA + 1,2-ditetradecanoyl-sn-glycerol 3-phosphate  (cytosol)
   Genes: 511145.12.peg.3112

14. CDP-diacylglycerol synthetase (n-C14:0) (DASYN140), EC 2.7.7.41
   CTP + H+ + 1,2-ditetradecanoyl-sn-glycerol 3-phosphate => CDP-1,2-ditetradecanoylglycerol + Diphosphate  (cytosol)
   Genes: 511145.12.peg.1472 or 511145.12.peg.182

15. CDP-Diacylglycerol pyrophostatase (n-C14:0) (CDAPPA140), EC 3.6.1.26
   CDP-1,2-ditetradecanoylglycerol + H2O => CMP + 2 H+ + 1,2-ditetradecanoyl-sn-glycerol 3-phosphate  (cytosol)
   Genes: 511145.12.peg.4035

16. Phospholipase A1 (phosphatidate, n-C14:0) (PLIPA1A140), EC 3.1.1.32
   H2O + 1,2-ditetradecanoyl-sn-glycerol 3-phosphate => 2-tetradecanoyl-sn-glycerol 3-phosphate + tetradecanoate (n-C14:0)  (cytosol)
   Genes: 511145.12.peg.3937

17. Lysophospholipase L2 (2-acylglycerophosphotidate, n-C14:0) (LPLIPAL2A140), EC 3.1.1.5
   2-tetradecanoyl-sn-glycerol 3-phosphate + H2O => Glycerol 3-phosphate + 2 H+ + tetradecanoate (n-C14:0)  (cytosol)
   Genes: 511145.12.peg.3941

18. glycerol-3-phosphate acyltransferase (C12:0) (G3PAT120), EC 2.3.1.15
   Dodecanoyl-ACP (n-C12:0ACP) + Glycerol 3-phosphate => 1-acyl-sn-glycerol 3-phosphate(2-) + acyl carrier protein  (cytosol)
   Genes: (511145.12.peg.1133 and 511145.12.peg.3152) or 511145.12.peg.4158

19. 1-tetradecanoyl-sn-glycerol 3-phosphate O-acyltransferase (n-C12:0) (AGPAT120), EC 2.3.1.51
   1-acyl-sn-glycerol 3-phosphate(2-) + Dodecanoyl-ACP (n-C12:0ACP) => acyl carrier protein + 1,2-didodecanoyl-sn-glycerol 3-phosphate  (cytosol)
   Genes: 511145.12.peg.3112

20. CDP-diacylglycerol synthetase (n-C12:0) (DASYN120), EC 2.7.7.41
   CTP + H+ + 1,2-didodecanoyl-sn-glycerol 3-phosphate => CDP-1,2-didodecanoylglycerol + Diphosphate  (cytosol)
   Genes: 511145.12.peg.1472 or 511145.12.peg.182

21. CDP-Diacylglycerol pyrophostatase (n-C12:0) (CDAPPA120), EC 3.6.1.26
   CDP-1,2-didodecanoylglycerol + H2O => CMP + 2 H+ + 1,2-didodecanoyl-sn-glycerol 3-phosphate  (cytosol)
   Genes: 511145.12.peg.4035

22. Phospholipase A1 (phosphatidate, n-C12:0) (PLIPA1A120), EC 3.1.1.32
   H2O + 1,2-didodecanoyl-sn-glycerol 3-phosphate => 2-dodecanoyl-sn-glycerol 3-phosphate + laurate  (cytosol)
   Genes: 511145.12.peg.3937

23. Lysophospholipase L2 (2-acylglycerophosphotidate, n-C12:0) (LPLIPAL2A120), EC 3.1.1.5
   2-dodecanoyl-sn-glycerol 3-phosphate + H2O => laurate + Glycerol 3-phosphate + 2 H+  (cytosol)
   Genes: 511145.12.peg.3941

24. glycerol-3-phosphate acyltransferase (C14:0) (G3PAT140), EC 2.3.1.15
   Glycerol 3-phosphate + Myristoyl-ACP (n-C14:0ACP) => 1-tetradecanoyl-sn-glycerol 3-phosphate + acyl carrier protein  (cytosol)
   Genes: (511145.12.peg.1133 and 511145.12.peg.3152) or 511145.12.peg.4158

25. 1-tetradecanoyl-sn-glycerol 3-phosphate O-acyltransferase (n-C14:0) (AGPAT140), EC 2.3.1.51
   1-tetradecanoyl-sn-glycerol 3-phosphate + Myristoyl-ACP (n-C14:0ACP) => acyl carrier protein + 1,2-ditetradecanoyl-sn-glycerol 3-phosphate  (cytosol)
   Genes: 511145.12.peg.3112

26. Phospholipase A2 (phosphatidate, n-C14:0) (PLIPA2A140), EC 3.1.1.4
   H2O + 1,2-ditetradecanoyl-sn-glycerol 3-phosphate => 1-tetradecanoyl-sn-glycerol 3-phosphate + H+ + tetradecanoate (n-C14:0)  (cytosol)
   Genes: 511145.12.peg.3937

27. Lysophospholipase L1 (2-acylglycerophosphotidate, n-C14:0) (LPLIPAL1A140), EC 3.1.1.5
   1-tetradecanoyl-sn-glycerol 3-phosphate + H2O => Glycerol 3-phosphate + H+ + tetradecanoate (n-C14:0)  (cytosol)
   Genes: 511145.12.peg.3941

28. glycerol-3-phosphate acyltransferase (C14:1) (G3PAT141), EC 2.3.1.15
   Glycerol 3-phosphate + cis-tetradec-7-enoyl-[acyl-carrier protein] (n-C14:1) => 1-tetradec-7-enoyl-sn-glycerol 3-phosphate + acyl carrier protein  (cytosol)
   Genes: (511145.12.peg.1133 and 511145.12.peg.3152) or 511145.12.peg.4158

29. 1-tetradec-7-enoyl-sn-glycerol 3-phosphate O-acyltransferase (n-C14:1) (AGPAT141), EC 2.3.1.51
   1-tetradec-7-enoyl-sn-glycerol 3-phosphate + cis-tetradec-7-enoyl-[acyl-carrier protein] (n-C14:1) => acyl carrier protein + 1,2-ditetradec-7-enoyl-sn-glycerol 3-phosphate  (cytosol)
   Genes: 511145.12.peg.3112

30. CDP-diacylglycerol synthetase (n-C14:1) (DASYN141), EC 2.7.7.41
   CTP + H+ + 1,2-ditetradec-7-enoyl-sn-glycerol 3-phosphate => CDP-1,2-ditetradec-7-enoylglycerol + Diphosphate  (cytosol)
   Genes: 511145.12.peg.1472 or 511145.12.peg.182

31. CDP-Diacylglycerol pyrophostatase (n-C14:1) (CDAPPA141), EC 3.6.1.26
   CDP-1,2-ditetradec-7-enoylglycerol + H2O => CMP + 2 H+ + 1,2-ditetradec-7-enoyl-sn-glycerol 3-phosphate  (cytosol)
   Genes: 511145.12.peg.4035

32. Phospholipase A1 (phosphatidate, n-C14:1) (PLIPA1A141), EC 3.1.1.32
   H2O + 1,2-ditetradec-7-enoyl-sn-glycerol 3-phosphate => 2-tetradec-7-enoyl-sn-glycerol 3-phosphate + tetradecenoate (n-C14:1)  (cytosol)
   Genes: 511145.12.peg.3937

33. Lysophospholipase L2 (2-acylglycerophosphotidate, n-C14:1) (LPLIPAL2A141), EC 3.1.1.5
   2-tetradec-7-enoyl-sn-glycerol 3-phosphate + H2O => Glycerol 3-phosphate + 2 H+ + tetradecenoate (n-C14:1)  (cytosol)
   Genes: 511145.12.peg.3941

34. glycerol-3-phosphate acyltransferase (C16:0) (G3PAT160), EC 2.3.1.15
   Glycerol 3-phosphate + Palmitoyl-ACP (n-C16:0ACP) => 1-hexadecanoyl-sn-glycerol 3-phosphate + acyl carrier protein  (cytosol)
   Genes: (511145.12.peg.1133 and 511145.12.peg.3152) or 511145.12.peg.4158

35. palmitoyl-1-acylglycerol-3-phosphate O-acyltransferase (ACOAAGPAT160), EC 2.3.1.51
   1-hexadecanoyl-sn-glycerol 3-phosphate + Palmitoyl-CoA (n-C16:0CoA) => CoA + 1,2-dihexadecanoyl-sn-glycerol 3-phosphate  (cytosol)
   Genes: 511145.12.peg.3112

36. CDP-diacylglycerol synthetase (n-C16:0) (DASYN160), EC 2.7.7.41
   CTP + H+ + 1,2-dihexadecanoyl-sn-glycerol 3-phosphate => CDP-1,2-dihexadecanoylglycerol + Diphosphate  (cytosol)
   Genes: 511145.12.peg.1472 or 511145.12.peg.182

37. CDP-Diacylglycerol pyrophostatase (n-C16:0) (CDAPPA160), EC 3.6.1.26
   CDP-1,2-dihexadecanoylglycerol + H2O => CMP + 2 H+ + 1,2-dihexadecanoyl-sn-glycerol 3-phosphate  (cytosol)
   Genes: 511145.12.peg.4035

38. Phospholipase A1 (phosphatidate, n-C16:0) (PLIPA1A160), EC 3.1.1.32
   H2O + 1,2-dihexadecanoyl-sn-glycerol 3-phosphate => 2-hexadecanoyl-sn-glycerol 3-phosphate + Hexadecanoate (n-C16:0)  (cytosol)
   Genes: 511145.12.peg.3937

39. Lysophospholipase L2 (2-acylglycerophosphotidate, n-C16:0) (LPLIPAL2A160), EC 3.1.1.5
   2-hexadecanoyl-sn-glycerol 3-phosphate + H2O => Glycerol 3-phosphate + 2 H+ + Hexadecanoate (n-C16:0)  (cytosol)
   Genes: 511145.12.peg.3941

40. glycerol-3-phosphate acyltransferase (C16:1) (G3PAT161), EC 2.3.1.15
   Glycerol 3-phosphate + cis-hexadec-9-enoyl-[acyl-carrier protein] (n-C16:1) => 1-hexadec-9-enoyl-sn-glycerol 3-phosphate + acyl carrier protein  (cytosol)
   Genes: (511145.12.peg.1133 and 511145.12.peg.3152) or 511145.12.peg.4158

41. 1-hexadec-7-enoyl-sn-glycerol 3-phosphate O-acyltransferase (n-C16:1) (AGPAT161), EC 2.3.1.51
   1-hexadec-9-enoyl-sn-glycerol 3-phosphate + cis-hexadec-9-enoyl-[acyl-carrier protein] (n-C16:1) => acyl carrier protein + 1,2-dihexadec-9-enoyl-sn-glycerol 3-phosphate  (cytosol)
   Genes: 511145.12.peg.3112

42. CDP-diacylglycerol synthetase (n-C16:1) (DASYN161), EC 2.7.7.41
   CTP + H+ + 1,2-dihexadec-9-enoyl-sn-glycerol 3-phosphate => CDP-1,2-dihexadec-9-enoylglycerol + Diphosphate  (cytosol)
   Genes: 511145.12.peg.1472 or 511145.12.peg.182

43. CDP-Diacylglycerol pyrophostatase (n-C16:1) (CDAPPA161), EC 3.6.1.26
   CDP-1,2-dihexadec-9-enoylglycerol + H2O => CMP + 2 H+ + 1,2-dihexadec-9-enoyl-sn-glycerol 3-phosphate  (cytosol)
   Genes: 511145.12.peg.4035

44. Phospholipase A1 (phosphatidate, n-C16:1) (PLIPA1A161), EC 3.1.1.32
   H2O + 1,2-dihexadec-9-enoyl-sn-glycerol 3-phosphate => 2-hexadec-9-enoyl-sn-glycerol 3-phosphate + Hexadecenoate (n-C16:1)  (cytosol)
   Genes: 511145.12.peg.3937

45. Lysophospholipase L2 (2-acylglycerophosphotidate, n-C16:1) (LPLIPAL2A161), EC 3.1.1.5
   2-hexadec-9-enoyl-sn-glycerol 3-phosphate + H2O => Glycerol 3-phosphate + 2 H+ + Hexadecenoate (n-C16:1)  (cytosol)
   Genes: 511145.12.peg.3941

46. glycerol-3-phosphate acyltransferase (C18:0) (G3PAT180), EC 2.3.1.15
   Glycerol 3-phosphate + Octadecanoyl-ACP (n-C18:0ACP) => 1-octadecanoyl-sn-glycerol 3-phosphate + acyl carrier protein  (cytosol)
   Genes: (511145.12.peg.1133 and 511145.12.peg.3152) or 511145.12.peg.4158

47. stearoyl-1-acylglycerol-3-phosphate O-acyltransferase (ACOAAGPAT180), EC 2.3.1.51
   1-octadecanoyl-sn-glycerol 3-phosphate + Stearoyl-CoA (n-C18:0CoA) => CoA + 1,2-dioctadecanoyl-sn-glycerol 3-phosphate  (cytosol)
   Genes: 511145.12.peg.3112

48. CDP-diacylglycerol synthetase (n-C18:0) (DASYN180), EC 2.7.7.41
   CTP + H+ + 1,2-dioctadecanoyl-sn-glycerol 3-phosphate => CDP-1,2-dioctadecanoylglycerol + Diphosphate  (cytosol)
   Genes: 511145.12.peg.1472 or 511145.12.peg.182

49. CDP-Diacylglycerol pyrophostatase (n-C18:0) (CDAPPA180), EC 3.6.1.26
   CDP-1,2-dioctadecanoylglycerol + H2O => CMP + 2 H+ + 1,2-dioctadecanoyl-sn-glycerol 3-phosphate  (cytosol)
   Genes: 511145.12.peg.4035

50. Phospholipase A1 (phosphatidate, n-C18:0) (PLIPA1A180), EC 3.1.1.32
   H2O + 1,2-dioctadecanoyl-sn-glycerol 3-phosphate => 2-octadecanoyl-sn-glycerol 3-phosphate + octadecanoate (n-C18:0)  (cytosol)
   Genes: 511145.12.peg.3937

51. Lysophospholipase L2 (2-acylglycerophosphotidate, n-C18:0) (LPLIPAL2A180), EC 3.1.1.5
   2-octadecanoyl-sn-glycerol 3-phosphate + H2O => Glycerol 3-phosphate + 2 H+ + octadecanoate (n-C18:0)  (cytosol)
   Genes: 511145.12.peg.3941

52. glycerol-3-phosphate acyltransferase (C18:1) (G3PAT181), EC 2.3.1.15
   Glycerol 3-phosphate + cis-octadec-11-enoyl-[acyl-carrier protein] (n-C18:1) => 1-octadec-11-enoyl-sn-glycerol 3-phosphate + acyl carrier protein  (cytosol)
   Genes: (511145.12.peg.1133 and 511145.12.peg.3152) or 511145.12.peg.4158

53. 1-octadec-7-enoyl-sn-glycerol 3-phosphate O-acyltransferase (n-C18:1) (AGPAT181), EC 2.3.1.51
   1-octadec-11-enoyl-sn-glycerol 3-phosphate + cis-octadec-11-enoyl-[acyl-carrier protein] (n-C18:1) => acyl carrier protein + 1,2-dioctadec-11-enoyl-sn-glycerol 3-phosphate  (cytosol)
   Genes: 511145.12.peg.3112

54. CDP-diacylglycerol synthetase (n-C18:1) (DASYN181), EC 2.7.7.41
   CTP + H+ + 1,2-dioctadec-11-enoyl-sn-glycerol 3-phosphate => CDP-1,2-dioctadec-11-enoylglycerol + Diphosphate  (cytosol)
   Genes: 511145.12.peg.1472 or 511145.12.peg.182

55. CDP-Diacylglycerol pyrophostatase (n-C18:1) (CDAPPA181), EC 3.6.1.26
   CDP-1,2-dioctadec-11-enoylglycerol + H2O => CMP + 2 H+ + 1,2-dioctadec-11-enoyl-sn-glycerol 3-phosphate  (cytosol)
   Genes: 511145.12.peg.4035

56. Phospholipase A1 (phosphatidate, n-C18:1) (PLIPA1A181), EC 3.1.1.32
   H2O + 1,2-dioctadec-11-enoyl-sn-glycerol 3-phosphate => 2-octadec-11-enoyl-sn-glycerol 3-phosphate + octadecenoate (n-C18:1)  (cytosol)
   Genes: 511145.12.peg.3937

57. Lysophospholipase L2 (2-acylglycerophosphotidate, n-C18:1) (LPLIPAL2A181), EC 3.1.1.5
   2-octadec-11-enoyl-sn-glycerol 3-phosphate + H2O => Glycerol 3-phosphate + 2 H+ + octadecenoate (n-C18:1)  (cytosol)
   Genes: 511145.12.peg.3941

58. anteisopentadecanoyl-glycerol-3-phosphate O-acyltransferase (G3PATAI15), EC 2.3.1.15
   fa4coa,Anteiso-C15:0 CoA Anteisopentadecanoyl-CoA + Glycerol 3-phosphate + H+ => 1-anteisopentadecanoyl-sn-glycerol 3-phosphate (12-methyl-tetradecanoyl, anteiso-C15) + CoA  (cytosol)
   Genes: (511145.12.peg.1133 and 511145.12.peg.3152) or 511145.12.peg.4158

59. anteisopentadecanoyl-1-acylglycerol-3-phosphate O-acyltransferase (ACOAAGPATAI15), EC 2.3.1.51
   1-anteisopentadecanoyl-sn-glycerol 3-phosphate (12-methyl-tetradecanoyl, anteiso-C15) + fa4coa,Anteiso-C15:0 CoA Anteisopentadecanoyl-CoA => CoA + H+ + 1,2-dianteisopentadecanoyl-sn-glycerol 3-phosphate (12-methyl-tetradecanoyl, anteiso-C15)  (cytosol)
   Genes: 511145.12.peg.3112

60. anteisopentadecanoyl-phosphatidate cytidylyltransferase (DASYNAI15), EC 2.7.7.41
   CTP + H+ + 1,2-dianteisopentadecanoyl-sn-glycerol 3-phosphate (12-methyl-tetradecanoyl, anteiso-C15) => CDP-1,2-dianteisopentadecanoylglycerol (12-methyl-tetradecanoyl, anteiso-C15) + Diphosphate  (cytosol)
   Genes: 511145.12.peg.1472 or 511145.12.peg.182

61. anteisopentadecanoyl-CDPdiacylglycerolsn-glycerol-3-phosphate 3-phosphatidyltransferase (PGSAAI15), EC 2.7.8.5
   CDP-1,2-dianteisopentadecanoylglycerol (12-methyl-tetradecanoyl, anteiso-C15) + Glycerol 3-phosphate => CMP + H+ + Phosphatidylglycerophosphate (12-methyl-tetradecanoyl, anteiso-C15)  (cytosol)
   Genes: 511145.12.peg.1471 or 511145.12.peg.1993

62. anteisopentadecanoyl-Phosphatidylglycerophosphate phosphohydrolase (PGPPAI15), EC 3.1.3.27
   H2O + Phosphatidylglycerophosphate (12-methyl-tetradecanoyl, anteiso-C15) => Phosphatidylglycerol (12-methyl-tetradecanoyl, anteiso-C15) + phosphate  (cytosol)
   Genes: 511145.12.peg.1329 or 511145.12.peg.434

63. anteisopentadecanoyl-cardiolipin synthase (CLPNSAI15), EC 2.7.8.-
   2 Phosphatidylglycerol (12-methyl-tetradecanoyl, anteiso-C15) <=> cardiolipin (12-methyl-tetradecanoyl, anteiso-C15) + Glycerol  (cytosol)
   Genes: 511145.12.peg.1087 or 511145.12.peg.1299 or 511145.12.peg.815

64. myristoyl-cardiolipin synthase (CLPNS140), EC 2.7.8.-
   2 Phosphatidylglycerol (ditetradecanoyl, n-C14:0) <=> cardiolipin (tetratetradecanoyl, n-C14:0) + Glycerol  (cytosol)
   Genes: 511145.12.peg.1087 or 511145.12.peg.1299 or 511145.12.peg.815

65. palmitoyl-cardiolipin synthase (CLPNS160), EC 2.7.8.-
   2 Phosphatidylglycerol (dihexadecanoyl, n-C16:0) <=> cardiolipin (tetrahexadecanoyl, n-C16:0) + Glycerol  (cytosol)
   Genes: 511145.12.peg.1087 or 511145.12.peg.1299 or 511145.12.peg.815

66. stearoyl-cardiolipin synthase (CLPNS180), EC 2.7.8.-
   2 Phosphatidylglycerol (dioctadecanoyl, n-C18:0) <=> cardiolipin (tetraoctadecanoyl, n-C18:0) + Glycerol  (cytosol)
   Genes: 511145.12.peg.1087 or 511145.12.peg.1299 or 511145.12.peg.815

67. anteisoheptadecanoyl-cardiolipin synthase (CLPNSAI17), EC 2.7.8.-
   2 Phosphatidylglycerol (14-methyl-hexadecanoyl, anteiso-C17) <=> cardiolipin (14-methyl-hexadecanoyl, anteiso-C17) + Glycerol  (cytosol)
   Genes: 511145.12.peg.1087 or 511145.12.peg.1299 or 511145.12.peg.815

68. isotetradecanoyl-cardiolipin synthase (CLPNSI14), EC 2.7.8.-
   2 Phosphatidylglycerol (12-methyltridecanoyl, iso-C14) <=> cardiolipin (12-methyl-tridecanoyl, iso-C14) + Glycerol  (cytosol)
   Genes: 511145.12.peg.1087 or 511145.12.peg.1299 or 511145.12.peg.815

69. isopentadecanoyl-cardiolipin synthase (CLPNSI15), EC 2.7.8.-
   2 Phosphatidylglycerol (13-methyltetradecanoyl, iso-C15) <=> cardiolipin (13-methyl-tetradecanoyl, iso-C15) + Glycerol  (cytosol)
   Genes: 511145.12.peg.1087 or 511145.12.peg.1299 or 511145.12.peg.815

70. isohexadecanoyl-cardiolipin synthase (CLPNSI16), EC 2.7.8.-
   2 Phosphatidylglycerol (14-methylpentadecanoyl, iso-C16) <=> cardiolipin (14-methyl-pentadecanoyl, iso-C16) + Glycerol  (cytosol)
   Genes: 511145.12.peg.1087 or 511145.12.peg.1299 or 511145.12.peg.815

71. isoheptadecanoyl-cardiolipin synthase (CLPNSI17), EC 2.7.8.-
   2 Phosphatidylglycerol (15-methyl-hexadecanoyl, iso-C17) <=> cardiolipin (15-methyl-hexadecanoyl, iso-C17) + Glycerol  (cytosol)
   Genes: 511145.12.peg.1087 or 511145.12.peg.1299 or 511145.12.peg.815

72. Glycerol dehydrogenase (GLYCDx), EC 1.1.1.6
   Glycerol + NAD+ => glycerone + H+ + NADH  (cytosol)
   Genes: 511145.12.peg.4067 or 511145.12.peg.628

73. Glycerol Kinase (GLYK), EC 2.7.1.30
   ATP + Glycerol => ADP + Glycerol 3-phosphate + H+  (cytosol)
   Genes: 511145.12.peg.4043

74. anteisoheptadecanoyl-glycerol-3-phosphate O-acyltransferase (G3PATAI17), EC 2.3.1.15
   fa12coa,Anteiso-C17:0 CoA Anteisoheptadecanoyl-CoA + Glycerol 3-phosphate => 1-anteisoheptadecanoyl-sn-glycerol 3-phosphate (14-methyl-hexadecanoyl, anteiso-C17) + CoA  (cytosol)
   Genes: (511145.12.peg.1133 and 511145.12.peg.3152) or 511145.12.peg.4158

75. anteisoheptadecanoyl-1-acylglycerol-3-phosphate O-acyltransferase (ACOAAGPATAI17), EC 2.3.1.51
   1-anteisoheptadecanoyl-sn-glycerol 3-phosphate (14-methyl-hexadecanoyl, anteiso-C17) + fa12coa,Anteiso-C17:0 CoA Anteisoheptadecanoyl-CoA => CoA + 1,2-dianteisoheptadecanoyl-sn-glycerol 3-phosphate (14-methyl-hexadecanoyl, anteiso-C17)  (cytosol)
   Genes: 511145.12.peg.3112

76. anteisoheptadecanoyl-phosphatidate cytidylyltransferase (DASYNAI17), EC 2.7.7.41
   CTP + H+ + 1,2-dianteisoheptadecanoyl-sn-glycerol 3-phosphate (14-methyl-hexadecanoyl, anteiso-C17) => CDP-1,2-dianteisoheptadecanoylglycerol (14-methyl-hexadecanoyl, anteiso-C17) + Diphosphate  (cytosol)
   Genes: 511145.12.peg.1472 or 511145.12.peg.182

77. anteisoheptadecanoyl-CDPdiacylglycerolsn-glycerol-3-phosphate 3-phosphatidyltransferase (PGSAAI17), EC 2.7.8.5
   CDP-1,2-dianteisoheptadecanoylglycerol (14-methyl-hexadecanoyl, anteiso-C17) + Glycerol 3-phosphate => CMP + H+ + Phosphatidylglycerophosphate (14-methyl-hexadecanoyl, anteiso-C17)  (cytosol)
   Genes: 511145.12.peg.1471 or 511145.12.peg.1993

78. anteisoheptadecanoyl-Phosphatidylglycerophosphate phosphohydrolase (PGPPAI17), EC 3.1.3.27
   H2O + Phosphatidylglycerophosphate (14-methyl-hexadecanoyl, anteiso-C17) => Phosphatidylglycerol (14-methyl-hexadecanoyl, anteiso-C17) + phosphate  (cytosol)
   Genes: 511145.12.peg.1329 or 511145.12.peg.434

79. anteisoheptadecanoyl-CDPdiacylglycerol-serine O-phosphatidyltransferase (PSSAAI17), EC 2.7.8.8
   CDP-1,2-dianteisoheptadecanoylglycerol (14-methyl-hexadecanoyl, anteiso-C17) + L-serine => CMP + H+ + Phosphatidylserine (14-methyl-hexadecanoyl, anteiso-C17)  (cytosol)
   Genes: 511145.12.peg.2688

80. anteisoheptadecanoyl-phosphatidylserine decarboxylase (PSDAI17), EC 4.1.1.65
   H+ + Phosphatidylserine (14-methyl-hexadecanoyl, anteiso-C17) => CO2 + Phosphatidylethanolamine (14-methyl-hexadecanoyl, anteiso-C17)  (cytosol)
   Genes: 511145.12.peg.4294

81. isotetradecanoyl-glycerol-3-phosphate O-acyltransferase (G3PATI14), EC 2.3.1.15
   Glycerol 3-phosphate + H+ + fa1coa,Iso-C14:0 CoA Isotetradecanoyl-CoA => 1-isotetradecanoyl-sn-glycerol 3-phosphate (12-methyl-tridecanoyl, iso-C14) + CoA  (cytosol)
   Genes: (511145.12.peg.1133 and 511145.12.peg.3152) or 511145.12.peg.4158

82. isotetradecanoyl-1-acylglycerol-3-phosphate O-acyltransferase (ACOAAGPATI14), EC 2.3.1.51
   1-isotetradecanoyl-sn-glycerol 3-phosphate (12-methyl-tridecanoyl, iso-C14) + fa1coa,Iso-C14:0 CoA Isotetradecanoyl-CoA => CoA + H+ + 1,2-diisotetradecanoyl-sn-glycerol 3-phosphate (12-methyl-tridecanoyl, iso-C14)  (cytosol)
   Genes: 511145.12.peg.3112

83. isotetradecanoyl-phosphatidate cytidylyltransferase (DASYNI14), EC 2.7.7.41
   CTP + H+ + 1,2-diisotetradecanoyl-sn-glycerol 3-phosphate (12-methyl-tridecanoyl, iso-C14) => CDP-1,2-diisotetradecanoylglycerol (12-methyl-tridecanoyl, iso-C14) + Diphosphate  (cytosol)
   Genes: 511145.12.peg.1472 or 511145.12.peg.182

84. isotetradecanoyl-CDPdiacylglycerolsn-glycerol-3-phosphate 3-phosphatidyltransferase (PGSAI14), EC 2.7.8.5
   CDP-1,2-diisotetradecanoylglycerol (12-methyl-tridecanoyl, iso-C14) + Glycerol 3-phosphate => CMP + H+ + Phosphatidylglycerophosphate (12-methyltridecanoyl, iso-C14)  (cytosol)
   Genes: 511145.12.peg.1471 or 511145.12.peg.1993

85. isotetradecanoyl-Phosphatidylglycerophosphate phosphohydrolase (PGPPI14), EC 3.1.3.27
   H2O + Phosphatidylglycerophosphate (12-methyltridecanoyl, iso-C14) => Phosphatidylglycerol (12-methyltridecanoyl, iso-C14) + phosphate  (cytosol)
   Genes: 511145.12.peg.1329 or 511145.12.peg.434

86. isotetradecanoyl-CDPdiacylglycerol-serine O-phosphatidyltransferase (PSSAI14), EC 2.7.8.8
   CDP-1,2-diisotetradecanoylglycerol (12-methyl-tridecanoyl, iso-C14) + L-serine => CMP + H+ + Phosphatidylserine (12-methyl-tridecanoyl, iso-C14)  (cytosol)
   Genes: 511145.12.peg.2688

87. isotetradecanoyl-phosphatidylserine decarboxylase (PSDI14), EC 4.1.1.65
   H+ + Phosphatidylserine (12-methyl-tridecanoyl, iso-C14) => CO2 + Phosphatidylethanolamine (12-methyl-tridecanoyl, iso-C14)  (cytosol)
   Genes: 511145.12.peg.4294

88. isopentadecanoyl-glycerol-3-phosphate O-acyltransferase (G3PATI15), EC 2.3.1.15
   Glycerol 3-phosphate + H+ + fa3coa,Iso-C15:0 CoA Isopentadecanoyl-CoA => 1-isopentadecanoyl-sn-glycerol 3-phosphate (13-methyl-tetradecanoyl, iso-C15) + CoA  (cytosol)
   Genes: (511145.12.peg.1133 and 511145.12.peg.3152) or 511145.12.peg.4158

89. isopentadecanoyl-1-acylglycerol-3-phosphate O-acyltransferase (ACOAAGPATI15), EC 2.3.1.51
   1-isopentadecanoyl-sn-glycerol 3-phosphate (13-methyl-tetradecanoyl, iso-C15) + fa3coa,Iso-C15:0 CoA Isopentadecanoyl-CoA => CoA + H+ + 1,2-diisopentadecanoyl-sn-glycerol 3-phosphate (13-methyl-tetradecanoyl, iso-C15)  (cytosol)
   Genes: 511145.12.peg.3112

90. isopentadecanoyl-phosphatidate cytidylyltransferase (DASYNI15), EC 2.7.7.41
   CTP + H+ + 1,2-diisopentadecanoyl-sn-glycerol 3-phosphate (13-methyl-tetradecanoyl, iso-C15) => CDP-1,2-diisopentadecanoylglycerol (13-methyl-tetradecanoyl, iso-C15) + Diphosphate  (cytosol)
   Genes: 511145.12.peg.1472 or 511145.12.peg.182

91. isopentadecanoyl-CDPdiacylglycerolsn-glycerol-3-phosphate 3-phosphatidyltransferase (PGSAI15), EC 2.7.8.5
   CDP-1,2-diisopentadecanoylglycerol (13-methyl-tetradecanoyl, iso-C15) + Glycerol 3-phosphate => CMP + H+ + Phosphatidylglycerophosphate (13-methyltetradecanoyl, iso-C15)  (cytosol)
   Genes: 511145.12.peg.1471 or 511145.12.peg.1993

92. isopentadecanoyl-Phosphatidylglycerophosphate phosphohydrolase (PGPPI15), EC 3.1.3.27
   H2O + Phosphatidylglycerophosphate (13-methyltetradecanoyl, iso-C15) => Phosphatidylglycerol (13-methyltetradecanoyl, iso-C15) + phosphate  (cytosol)
   Genes: 511145.12.peg.1329 or 511145.12.peg.434

93. isopentadecanoyl-CDPdiacylglycerol-serine O-phosphatidyltransferase (PSSAI15), EC 2.7.8.8
   CDP-1,2-diisopentadecanoylglycerol (13-methyl-tetradecanoyl, iso-C15) + L-serine => CMP + H+ + Phosphatidylserine (13-methyl-tetradecanoyl, iso-C15)  (cytosol)
   Genes: 511145.12.peg.2688

94. isopentadecanoyl-phosphatidylserine decarboxylase (PSDI15), EC 4.1.1.65
   H+ + Phosphatidylserine (13-methyl-tetradecanoyl, iso-C15) => CO2 + Phosphatidylethanolamine (13-methyl-tetradecanoyl, iso-C15)  (cytosol)
   Genes: 511145.12.peg.4294

95. isohexadecanoyl-glycerol-3-phosphate O-acyltransferase (G3PATI16), EC 2.3.1.15
   Glycerol 3-phosphate + H+ + fa6coa,Iso-C16:0 CoA Isohexadecanoyl-CoA => 1-isohexadecanoyl-sn-glycerol 3-phosphate (14-methyl-pentadecanoyl, iso-C16) + CoA  (cytosol)
   Genes: (511145.12.peg.1133 and 511145.12.peg.3152) or 511145.12.peg.4158

96. isohexadecanoyl-1-acylglycerol-3-phosphate O-acyltransferase (ACOAAGPATI16), EC 2.3.1.51
   1-isohexadecanoyl-sn-glycerol 3-phosphate (14-methyl-pentadecanoyl, iso-C16) + fa6coa,Iso-C16:0 CoA Isohexadecanoyl-CoA => CoA + H+ + 1,2-diisohexadecanoyl-sn-glycerol 3-phosphate (14-methyl-pentadecanoyl, iso-C16)  (cytosol)
   Genes: 511145.12.peg.3112

97. isohexadecanoyl-phosphatidate cytidylyltransferase (DASYNI16), EC 2.7.7.41
   CTP + H+ + 1,2-diisohexadecanoyl-sn-glycerol 3-phosphate (14-methyl-pentadecanoyl, iso-C16) => CDP-1,2-diisohexadecanoylglycerol (14-methyl-pentadecanoyl, iso-C16) + Diphosphate  (cytosol)
   Genes: 511145.12.peg.1472 or 511145.12.peg.182

98. isohexadecanoyl-CDPdiacylglycerolsn-glycerol-3-phosphate 3-phosphatidyltransferase (PGSAI16), EC 2.7.8.5
   CDP-1,2-diisohexadecanoylglycerol (14-methyl-pentadecanoyl, iso-C16) + Glycerol 3-phosphate => CMP + H+ + Phosphatidylglycerophosphate (14-methylpentadecanoyl, iso-C16)  (cytosol)
   Genes: 511145.12.peg.1471 or 511145.12.peg.1993

99. isohexadecanoyl-Phosphatidylglycerophosphate phosphohydrolase (PGPPI16), EC 3.1.3.27
   H2O + Phosphatidylglycerophosphate (14-methylpentadecanoyl, iso-C16) => Phosphatidylglycerol (14-methylpentadecanoyl, iso-C16) + phosphate  (cytosol)
   Genes: 511145.12.peg.1329 or 511145.12.peg.434

100. isohexadecanoyl-CDPdiacylglycerol-serine O-phosphatidyltransferase (PSSAI16), EC 2.7.8.8
   CDP-1,2-diisohexadecanoylglycerol (14-methyl-pentadecanoyl, iso-C16) + L-serine => CMP + H+ + Phosphatidylserine (14-methyl-pentadecanoyl, iso-C16)  (cytosol)
   Genes: 511145.12.peg.2688

101. isohexadecanoyl-phosphatidylserine decarboxylase (PSDI16), EC 4.1.1.65
   H+ + Phosphatidylserine (14-methyl-pentadecanoyl, iso-C16) => CO2 + Phosphatidylethanolamine (14-methyl-pentadecanoyl, iso-C16)  (cytosol)
   Genes: 511145.12.peg.4294

102. isoheptadecanoyl-glycerol-3-phosphate O-acyltransferase (G3PATI17), EC 2.3.1.15
   Glycerol 3-phosphate + fa11coa, Iso-C17:0 CoA Isoheptadecanoyl-CoA => 1-isoheptadecanoyl-sn-glycerol 3-phosphate (15-methyl-hexadecanoyl, iso-C17) + CoA  (cytosol)
   Genes: (511145.12.peg.1133 and 511145.12.peg.3152) or 511145.12.peg.4158

103. isoheptadecanoyl-1-acylglycerol-3-phosphate O-acyltransferase (ACOAAGPATI17), EC 2.3.1.51
   1-isoheptadecanoyl-sn-glycerol 3-phosphate (15-methyl-hexadecanoyl, iso-C17) + fa11coa, Iso-C17:0 CoA Isoheptadecanoyl-CoA => CoA + 1,2-diisoheptadecanoyl-sn-glycerol 3-phosphate (15-methyl-hexadecanoyl, iso-C17)  (cytosol)
   Genes: 511145.12.peg.3112

104. isoheptadecanoyl-phosphatidate cytidylyltransferase (DASYNI17), EC 2.7.7.41
   CTP + H+ + 1,2-diisoheptadecanoyl-sn-glycerol 3-phosphate (15-methyl-hexadecanoyl, iso-C17) => CDP-1,2-diisoheptadecanoylglycerol (15-methyl-hexadecanoyl, iso-C17) + Diphosphate  (cytosol)
   Genes: 511145.12.peg.1472 or 511145.12.peg.182

105. isoheptadecanoyl-CDPdiacylglycerolsn-glycerol-3-phosphate 3-phosphatidyltransferase (PGSAI17), EC 2.7.8.5
   CDP-1,2-diisoheptadecanoylglycerol (15-methyl-hexadecanoyl, iso-C17) + Glycerol 3-phosphate => CMP + H+ + Phosphatidylglycerophosphate (15-methyl-hexadecanoyl, iso-C17)  (cytosol)
   Genes: 511145.12.peg.1471 or 511145.12.peg.1993

106. isoheptadecanoyl-Phosphatidylglycerophosphate phosphohydrolase (PGPPI17), EC 3.1.3.27
   H2O + Phosphatidylglycerophosphate (15-methyl-hexadecanoyl, iso-C17) => Phosphatidylglycerol (15-methyl-hexadecanoyl, iso-C17) + phosphate  (cytosol)
   Genes: 511145.12.peg.1329 or 511145.12.peg.434

107. isoheptadecanoyl-CDPdiacylglycerol-serine O-phosphatidyltransferase (PSSAI17), EC 2.7.8.8
   CDP-1,2-diisoheptadecanoylglycerol (15-methyl-hexadecanoyl, iso-C17) + L-serine => CMP + H+ + Phosphatidylserine (15-methyl-hexadecanoyl, iso-C17)  (cytosol)
   Genes: 511145.12.peg.2688

108. isoheptadecanoyl-phosphatidylserine decarboxylase (PSDI17), EC 4.1.1.65
   H+ + Phosphatidylserine (15-methyl-hexadecanoyl, iso-C17) => CO2 + Phosphatidylethanolamine (15-methyl-hexadecanoyl, iso-C17)  (cytosol)
   Genes: 511145.12.peg.4294

109. Glycerol-3-Phosphate Dehydrogenase (NAD) (G3PD1), EC 1.1.1.94
   Glycerol 3-phosphate + NAD+ <=> Dihydroxyacetone phosphate + H+ + NADH  (cytosol)
   Genes: 511145.12.peg.3727

110. Alkaline Phosphatase (ALKP), EC 3.1.3.1
   Dihydroxyacetone phosphate + H2O => glycerone + phosphate  (cytosol)
   Genes: 511145.12.peg.395

111. glycerol-3-phosphate dehydrogenase (NADP) (G3PD2), EC 1.1.1.94
   Glycerol 3-phosphate + NADP+ => Dihydroxyacetone phosphate + H+ + NADPH  (cytosol)
   Genes: 511145.12.peg.3727

112. glycerol-3-phosphate dehydrogenase (ubiquinone-8) (G3PD5), EC 1.1.99.5
   Glycerol 3-phosphate + Ubiquinone-8 => Dihydroxyacetone phosphate + Ubiquinol-8  (cytosol)
   Genes: (511145.12.peg.2330 and 511145.12.peg.2331 and 511145.12.peg.2332) or 511145.12.peg.3521